One subsystem of 2019_23_04_model (nhungpham1707/Cutaneo_GEM), a genome-scale metabolic model of an organism or community that the file does not name: 1 reaction.
The model file names no subsystems; reactions are grouped by the subsystem or pathway that their identifiers have in BiGG, VMH, KEGG or MetaCyc, so a group may be only a fragment of its pathway.

Boundary reactions, endoplasmic reticulum, leaves the system: hexadec-2-enoyl-CoA.

Subsystem: Demand